Porphyrin and chlorophyll metabolism in Ligilactobacillus animalis KCTC 3501 = DSM 20602
Subsystem of Lactobacillus animalis KCTC 3501 = DSM 20602 (Tjmoutinho/Lactobacillus), a genome-scale metabolic model of Ligilactobacillus animalis KCTC 3501 = DSM 20602. It holds 15 reactions and 3 genes.
The model file names no subsystems; reactions are grouped by the subsystem or pathway that their identifiers have in BiGG, VMH, KEGG or MetaCyc, so a group may be only a fragment of its pathway.

reaction | equation | compartment | EC | gene rule | PMID
cobyrinate:L-glutamine amido-ligase (ADP-forming) | 2 H2O + 2 ATP + 2 L-Glutamine + Cobyrinate <-> 2 ADP + 2 Phosphate + 2 L-Glutamate + 2 H+ + Cob(II)yrinate diamide | cytosol | 6.3.5.11 | 930942_._11_._peg_._599 | -
L-Glutamate:tRNA(Glu) ligase (AMP-forming) | ATP + L-Glutamate + tRNA-Glu -> PPi + AMP + H+ + L-Glutamyl-tRNA-Glu | cytosol | 6.1.1.17, 6.1.1.24 | 930942_._11_._peg_._333 | -
protoheme ferro-lyase (protoporphyrin-forming) | Protoporphyrin + Fe2+ <-> Heme + 2 H+ | cytosol | 4.99.1.1 | 930942_._11_._peg_._603 | -
Protoporphyrinogen-IX:oxygen oxidoreductase | 6 H2O + 2 Protoporphyrin -> 3 O2 + 2 ProtoporphyrinogenIX | cytosol | 1.3.3.4 | - | -
Coproporphyrinogen:oxygen oxidoreductase(decarboxylating) | 2 H2O + 2 CO2 + ProtoporphyrinogenIX -> O2 + 2 H+ + CoproporphyrinogenIII | cytosol | 1.3.3.3 | - | -
Uroporphyrinogen-III carboxy-lyase | 4 CO2 + CoproporphyrinogenIII -> 4 H+ + UroporphyrinogenIII | cytosol | 4.1.1.37 | - | -
S-Adenosyl-L-methionine:uroporphyrin-III C-methyltransferase | 2 S-Adenosyl-L-methionine + UroporphyrinogenIII -> 2 S-Adenosyl-homocysteine + H+ + Precorrin 2 | cytosol | 2.1.1.107 | - | -
S-Adenosyl-L-methionine:uroporphyrin-III C-methyltransferase | NAD + Precorrin 2 -> NADH + 2 H+ + Sirohydrochlorin | cytosol | 1.3.1.76 | - | -
S-Adenosyl-L-methionine:uroporphyrin-III C-methyltransferase | Sirohydrochlorin + Fe2+ -> 2 H+ + Siroheme | cytosol | 4.99.1.4 | - | -
Nicotinate-nucleotide:dimethylbenzimidazole phospho-D-ribosyltransferase | Nicotinate ribonucleotide + Dimethylbenzimidazole -> H+ + Niacin + alpha-Ribazole 5'-phosphate | cytosol | 2.4.2.21 | - | -
alpha-ribazole 5-phosphate phosphatase | H2O + alpha-Ribazole 5'-phosphate -> Phosphate + alpha-Ribazole | cytosol | 3.1.3.73 | - | -
Adenosylcobalamin 5'-phosphate synthase | alpha-Ribazole + Adenosylcobinamide-GDP -> H+ + GMP + Calomide | cytosol | 2.7.8.26 | - | -
ATP:cobinamide Cobeta-adenosyltransferase | ATP + H+ + Cobinamide -> Triphosphate + Adenosyl cobinamide | cytosol | 2.5.1.17 | - | -
rxn04413 | GTP + Adenosyl cobinamide -> GDP + H+ + Adenosyl cobinamide phosphate | cytosol | 2.7.1.156 | - | -
Adenosyl cobinamide phosphate guanyltransferase | GTP + Adenosyl cobinamide phosphate -> PPi + H+ + Adenosylcobinamide-GDP | cytosol | 2.7.7.62 | - | -

Genes: 930942_._11_._peg_._333, 930942_._11_._peg_._599, 930942_._11_._peg_._603